# 2-Oxocarboxylic acid metabolism - Maniola jurtina (meadow brown)
KEGG pathway mju01210
Organism: Maniola jurtina (meadow brown) (Eukaryotes > Animals > Insects > Lepidoptera)
The steps and any description are KEGG's general ones. This genome's genes are matched to them by orthology.
Class: Pathway map

2-Oxocarboxylic acids, also called 2-oxo acids and alpha-keto acids, are the most elementary set of metabolites that includes pyruvate (2-oxopropanoate), 2-oxobutanoate, oxaloacetate (2-oxosuccinate) and 2-oxoglutarate. This diagram illustrates the architecture of chain extension and modification reaction modules for 2-oxocarboxylic acids. The chain extension module RM001 is a tricarboxylic pathway where acetyl-CoA derived carbon is used to extend the chain length by one. The chain modification modules RM002 (including RM032) and RM033, together with a reductive amination step (RC00006 or RC00036), generate basic and branched-chain amino acids, respectively. The modification module RM030 is used in the biosynthesis of glucosinolates, a class of plant secondary metabolites, for conversion to oxime followed by addition of thio-glucose moiety. Furthermore, the chain extension from 2-oxoadipate to 2-oxosuberate is followed by coenzyme B biosynthesis in methonogenic archaea.

Citrate cycle, first carbon oxidation, oxaloacetate => 2-oxoglutarate (module M00010, complete in this genome):
1. Oxaloacetate + Acetyl-CoA => Citrate. Citrate + CoA <=> Acetyl-CoA + H2O + Oxaloacetate (R00351, EC 2.3.3.1). Catalysed by citrate synthase: kdn (123880561).
2. Citrate => Isocitrate. Citrate <=> cis-Aconitate + H2O (R01325, EC 4.2.1.3). Catalysed by aconitate hydratase: mAcon1 (123872023), 123879478. Then: Isocitrate <=> cis-Aconitate + H2O (R01900, EC 4.2.1.3). Catalysed by aconitate hydratase: mAcon1, 123879478. Alternatively: Citrate <=> Isocitrate (R01324, EC 4.2.1.3). Catalysed by aconitate hydratase: mAcon1, 123879478.
3. Isocitrate => 2-Oxoglutarate. Isocitrate + NADP+ <=> Oxalosuccinate + NADPH + H+ (R01899, EC 1.1.1.42). Catalysed by isocitrate dehydrogenase: 123864311, Idh (123880921). Then: Oxalosuccinate <=> 2-Oxoglutarate + CO2 (R00268, EC 1.1.1.42). Catalysed by isocitrate dehydrogenase: 123864311, Idh. Alternatively: Isocitrate + NADP+ <=> 2-Oxoglutarate + CO2 + NADPH + H+ (R00267, EC 1.1.1.42). Catalysed by isocitrate dehydrogenase: 123864311, Idh. Alternatively: Isocitrate + NAD+ <=> 2-Oxoglutarate + CO2 + NADH + H+ (R00709, EC 1.1.1.41). Catalysed by isocitrate dehydrogenase (NAD+): Idh3g (123870940), Idh3a (123874301), Idh3b (123877648).

Further reactions:
- 3-Methyl-2-oxobutanoic acid <=> L-Valine. L-Valine + 2-Oxoglutarate <=> 3-Methyl-2-oxobutanoic acid + L-Glutamate (R01214, EC 2.6.1.42). Catalysed by branched-chain amino acid aminotransferase: Bcat (123866137).
- (S)-3-Methyl-2-oxopentanoic acid <=> L-Isoleucine. L-Isoleucine + 2-Oxoglutarate <=> (S)-3-Methyl-2-oxopentanoic acid + L-Glutamate (R02199, EC 2.6.1.42). Catalysed by branched-chain amino acid aminotransferase: Bcat.
- N-Acetylornithine => L-Ornithine. N-Acetylornithine + H2O <=> Acetate + L-Ornithine (R00669, EC 3.5.1.14). Catalysed by aminoacylase: 123869910, 123870177.
- 2-Oxoglutarate <=> L-Glutamate. L-Alanine + 2-Oxoglutarate <=> Pyruvate + L-Glutamate (R00258, EC 2.6.1.2). Catalysed by alanine transaminase: 123868577, 123868578.
- Links 2-Oxoglutarate + L-Phenylalanine and L-Glutamate + Phenylpyruvate. L-Phenylalanine + 2-Oxoglutarate <=> Phenylpyruvate + L-Glutamate (R00694, EC 2.6.1.1). Catalysed by aspartate aminotransferase, cytoplasmic: Got1 (123864387); aspartate aminotransferase, mitochondrial: Got2 (123865345).
- Links 2-Oxoglutarate + L-Tyrosine and L-Glutamate + 3-(4-Hydroxyphenyl)pyruvate. L-Tyrosine + 2-Oxoglutarate <=> 3-(4-Hydroxyphenyl)pyruvate + L-Glutamate (R00734, EC 2.6.1.1). Catalysed by aspartate aminotransferase, cytoplasmic: Got1; aspartate aminotransferase, mitochondrial: Got2.
- 2-Oxoglutarate => Succinyl-CoA. 2-Oxoglutarate + CoA + NAD+ <=> Succinyl-CoA + CO2 + NADH + H+ (R08549, EC 1.2.1.105). Catalysed by 2-oxoglutarate dehydrogenase E1 component: Nc73EF (123866890), 123867434; dihydrolipoyl dehydrogenase: DLDH (123867031); 2-oxoglutarate dehydrogenase E2 component (dihydrolipoamide succinyltransferase): 123874988, 123878880.
- 2-Oxoadipate => Glutaryl-CoA. 2-Oxoadipate + CoA + NAD+ <=> Glutaryl-CoA + CO2 + NADH + H+ (R01933, EC 1.2.1.-). Catalysed by dihydrolipoyl dehydrogenase: DLDH; 2-oxoglutarate dehydrogenase E2 component (dihydrolipoamide succinyltransferase): 123874988, 123878880; 2-oxoadipate dehydrogenase E1 component: 123869189.
- 2-Oxoadipate <=> L-2-Aminoadipate. L-2-Aminoadipate + 2-Oxoglutarate <=> 2-Oxoadipate + L-Glutamate (R01939, EC 2.6.1.39). Catalysed by kynurenine/2-aminoadipate aminotransferase: 123865741.
- Pyruvate => Acetyl-CoA. Pyruvate + CoA + NAD+ <=> Acetyl-CoA + CO2 + NADH + H+ (R00209, EC 1.2.1.104). Catalysed by pyruvate dehydrogenase E1 component subunit alpha: L(b002) (123876247); pyruvate dehydrogenase E1 component subunit beta: Pdhb (123868688); dihydrolipoyl dehydrogenase: DLDH; pyruvate dehydrogenase E2 component (dihydrolipoyllysine-residue acetyltransferase): muc (123874083).
- 3-Methyl-2-oxobutanoic acid => 2-Methylpropanoyl-CoA. 3-Methyl-2-oxobutanoic acid + CoA + NAD+ <=> 2-Methylpropanoyl-CoA + CO2 + NADH + H+ (R01210, EC 1.2.1.25). Catalysed by 2-oxoisovalerate dehydrogenase E1 component subunit alpha: BckdhA (123870071); 2-oxoisovalerate dehydrogenase E1 component subunit beta: BckdhB (123867525); dihydrolipoyl dehydrogenase: DLDH; 2-oxoisovalerate dehydrogenase E2 component (dihydrolipoyl transacylase): Dbct (123866903).
- 2-Oxobutanoate <=> (S)-2-Aminobutanoate. (S)-2-Aminobutanoate + 2-Oxoglutarate <=> 2-Oxobutanoate + L-Glutamate (R10991, EC 2.6.1.42). Catalysed by branched-chain amino acid aminotransferase: Bcat.
- 2-Oxobutanoate <=> (S)-2-Aminobutanoate. L-Alanine + 2-Oxobutanoate <=> Pyruvate + (S)-2-Aminobutanoate (R10992, EC 2.6.1.44). Catalysed by alanine-glyoxylate transaminase / (R)-3-amino-2-methylpropionate-pyruvate transaminase: 123868509.
- (S)-3-Methyl-2-oxopentanoic acid => (S)-2-Methylbutanoyl-CoA. (S)-3-Methyl-2-oxopentanoic acid + CoA + NAD+ <=> (S)-2-Methylbutanoyl-CoA + CO2 + NADH + H+ (R03171, EC 1.2.1.25). Catalysed by 2-oxoisovalerate dehydrogenase E1 component subunit alpha: BckdhA; 2-oxoisovalerate dehydrogenase E1 component subunit beta: BckdhB; dihydrolipoyl dehydrogenase: DLDH; 2-oxoisovalerate dehydrogenase E2 component (dihydrolipoyl transacylase): Dbct.
- Oxaloacetate <=> L-Aspartate. L-Aspartate + 2-Oxoglutarate <=> Oxaloacetate + L-Glutamate (R00355, EC 2.6.1.1). Catalysed by aspartate aminotransferase, cytoplasmic: Got1; aspartate aminotransferase, mitochondrial: Got2.
- 4-Methyl-2-oxopentanoate <=> L-Leucine. L-Leucine + 2-Oxoglutarate <=> 4-Methyl-2-oxopentanoate + L-Glutamate (R01090, EC 2.6.1.42). Catalysed by branched-chain amino acid aminotransferase: Bcat.
- 4-Methyl-2-oxopentanoate => 3-Methylbutanoyl-CoA. 4-Methyl-2-oxopentanoate + CoA + NAD+ <=> 3-Methylbutanoyl-CoA + CO2 + NADH + H+ (R01651, EC 1.2.1.25). Catalysed by 2-oxoisovalerate dehydrogenase E1 component subunit alpha: BckdhA; 2-oxoisovalerate dehydrogenase E1 component subunit beta: BckdhB; dihydrolipoyl dehydrogenase: DLDH; 2-oxoisovalerate dehydrogenase E2 component (dihydrolipoyl transacylase): Dbct.
- L-Alanine <=> Pyruvate. L-Alanine + Glyoxylate <=> Pyruvate + Glycine (R00369, EC 2.6.1.44). Catalysed by alanine-glyoxylate transaminase / (R)-3-amino-2-methylpropionate-pyruvate transaminase: 123868509; alanine-glyoxylate transaminase / serine-glyoxylate transaminase / serine-pyruvate transaminase: 123872454, 123872455.
- Links 2-Oxo-5-methylthiopentanoic acid and Homomethionine. 2-Oxo-5-methylthiopentanoic acid + L-Amino acid <=> Homomethionine + 2-Oxo acid (R08622, EC 2.6.1.-). Catalysed by branched-chain amino acid aminotransferase: Bcat.
- Links 2-Oxo-6-methylthiohexanoic acid and Dihomomethionine. 2-Oxo-6-methylthiohexanoic acid + L-Amino acid <=> Dihomomethionine + 2-Oxo acid (R08626, EC 2.6.1.-). Catalysed by branched-chain amino acid aminotransferase: Bcat.

Modules complete in this genome:
- Lysine degradation, lysine => saccharopine => acetoacetyl-CoA (M00032)
- Citrate cycle, first carbon oxidation, oxaloacetate => 2-oxoglutarate (M00010)
- Citrate cycle, second carbon oxidation, 2-oxoglutarate => oxaloacetate (M00011)
- Pyruvate oxidation, pyruvate => acetyl-CoA (M00307)

Related pathways:
- Citrate cycle (TCA cycle); Arginine biosynthesis; Alanine, aspartate and glutamate metabolism; Glycine, serine and threonine metabolism; Cysteine and methionine metabolism; Valine, leucine and isoleucine biosynthesis; Lysine degradation; Pyruvate metabolism; Propanoate metabolism
